One subsystem of AGORA2 Salmonella enterica subsp enterica serovar Montevideo str 4441 H, a genome-scale metabolic model of Salmonella enterica subsp enterica serovar Montevideo str 4441 H, version 2.01: 182 reactions and 3 genes.

reaction | equation | compartment | EC | gene rule | PMID
1-hydroxy S-ibuprofen beta-glucuronidase | 1-hydroxy S-ibuprofen-glucuronide + H2O -> 1-hydroxy S-ibuprofen + D-glucuronate + H+ | cytosol | - | 766761.3.1272_56.peg | -
1-OH-midazolam-glucuronide beta-glucuronidase | 1-OH-midazolam-glucuronide + H2O -> 1-OH-midazolam + D-glucuronate | cytosol | - | 766761.3.1272_56.peg | -
2-hydroxy-atorvastatin-acyl-glucuronide beta-glucuronidase | 2-hydroxy-atorvastatin-acyl-glucuronide + H2O -> 2-hydroxy-atorvastatin-acid / ortho-hydroxy-atorvastatin acid + D-glucuronate + H+ | cytosol | - | 766761.3.1272_56.peg | -
2-hydroxy-atorvastatin-lactone-glucuronide beta-glucuronidase | 2-hydroxy-atorvastatin-lactone-glucuronide + H2O -> 2-hydroxy-atorvastatin-lactone / ortho-hydroxy-atorvastatin lactone + D-glucuronate | cytosol | - | 766761.3.1272_56.peg | -
2-hydroxy-S-ibuprofen beta-glucuronidase | 2-hydroxy S-ibuprofen-glucuronide + H2O -> 2-hydroxy-S-ibuprofen + D-glucuronate + H+ | cytosol | - | 766761.3.1272_56.peg | -
2-Hydroxy Carbamazepine Glucuronide beta-glucuronidase | 2-Hydroxy Carbamazepine Glucuronide + H2O -> 2-Hydroxycarbamazepine + D-glucuronate | cytosol | - | 766761.3.1272_56.peg | -
2-Hydroxymetronidazole Glucuronide beta-glucuronidase | 2-Hydroxymetronidazole Glucuronide + H2O -> 2-Hydroxymetronidazole + D-glucuronate | cytosol | - | 766761.3.1272_56.peg | -
3-hydroxy S-ibuprofen beta-glucuronidase | 3-hydroxy S-ibuprofen-glucuronide + H2O -> 3-hydroxy S-ibuprofen + D-glucuronate + H+ | cytosol | - | 766761.3.1272_56.peg | -
3-Hydroxy Carbamazepine Glucuronide beta-glucuronidase | 3-Hydroxy Carbamazepine Glucuronide + H2O -> 3-Hydroxycarbamazepine + D-glucuronate | cytosol | - | 766761.3.1272_56.peg | -
3-Hydroxydesloratadine Glucuronide beta-glucuronidase | 3-Hydroxydesloratadine Glucuronide + H2O -> 3-Hydroxydesloratadine + D-glucuronate | cytosol | - | 766761.3.1272_56.peg | -
3-Hydroxy N-Desethylamiodarone Glucuronide (3-Hydroxy_MDEA_Glc) (M15) beta-glucuronidase | 3-Hydroxy N-Desethylamiodarone Glucuronide (3-Hydroxy_MDEA_Glc) (M15) + H2O -> 3-Hydroxy N-Desethylamiodarone (3-Hydroxy_MDEA) (M8) + D-glucuronate | cytosol | - | 766761.3.1272_56.peg | -
3-Hydroxymorphinan O-Glucuronide beta-glucuronidase | 3-Hydroxymorphinan O-Glucuronide + H2O -> 3-Hydroxymorphinan + D-glucuronate | cytosol | - | 766761.3.1272_56.peg | -
4-Dehydroxytempol 1-O-Glucuronide beta-glucuronidase | 4-Dehydroxytempol 1-O-Glucuronide + H2O -> 4-Dehydroxytempol + D-glucuronate + H+ | cytosol | - | 766761.3.1272_56.peg | -
4-OH-midazolam-glucuronide beta-glucuronidase | 4-OH-midazolam-glucuronide + H2O -> 4-OH-midazolam + D-glucuronate | cytosol | - | 766761.3.1272_56.peg | -
4-Hydroxydiclofenac Glucuronide beta-glucuronidase | 4-Hydroxydiclofenac Glucuronide + H2O -> 4-Hydroxydiclofenac + D-glucuronate + H+ | cytosol | - | 766761.3.1272_56.peg | -
4-Hydroxybenzyl Ketoprofen Glucuronide beta-glucuronidase | 4-Hydroxybenzyl Ketoprofen Glucuronide + H2O -> 4-Hydroxybenzyl Ketoprofen + D-glucuronate + H+ | cytosol | - | 766761.3.1272_56.peg | -
4-Hydroxy Levamisole Glucuronide beta-glucuronidase | 4-Hydroxy Levamisole Glucuronide + H2O -> 4-Hydroxy Levamisole (M1) + D-glucuronate | cytosol | - | 766761.3.1272_56.peg | -
4-Hydroxymethamphetamine Glucuronide beta-glucuronidase | 4-Hydroxymethamphetamine Glucuronide + H2O -> 4-Hydroxymethamphetamine + D-glucuronate + H+ | cytosol | - | 766761.3.1272_56.peg | -
4-Hydroxypropranolol Glucuronide beta-glucuronidase | 4-Hydroxypropranolol Glucuronide + H2O -> 4-Hydroxypropanolol + D-glucuronate | cytosol | - | 766761.3.1272_56.peg | -
4-Hydroxy Triazolam Glucuronide beta-glucuronidase | 4-Hydroxy Triazolam Glucuronide + H2O -> 4-Hydroxytriazolam + D-glucuronate | cytosol | - | 766761.3.1272_56.peg | -
4-Hydroxyvoriconazole Glucuronide beta-glucuronidase | 4-Hydroxyvoriconazole Glucuronide + H2O -> 4-Hydroxyvoriconazole + D-glucuronate + H+ | cytosol | - | 766761.3.1272_56.peg | -
5-hydroxy-fluvastatin-glucuronide beta-glucuronidase | 5-hydroxy-fluvastatin-glucuronide + H2O -> 5-hydroxy-fluvastatin + D-glucuronate | cytosol | - | 766761.3.1272_56.peg | -
5-Hydroxy-Sulfapyridine-O-Glucuronide beta-glucuronidase | 5-Hydroxy-Sulfapyridine-O-Glucuronide + H2O -> 5-Hydroxy-Sulfapyridine + D-glucuronate + H+ | cytosol | - | 766761.3.1272_56.peg | -
6-beta-OH-gliclazide-glucuronide beta-glucuronidase | 6-beta-OH-gliclazide-glucuronide + H2O -> 6-beta-OH-gliclazide + D-glucuronate | cytosol | - | 766761.3.1272_56.peg | -
6-hydroxy-fluvastatin-glucuronide beta-glucuronidase | 6-hydroxy-fluvastatin-glucuronide + H2O -> 6-hydroxy-fluvastatin + D-glucuronate | cytosol | - | 766761.3.1272_56.peg | -
7-beta-OH-gliclazide beta-glucuronidase | 7-beta-OH-gliclazide-glucuronide + H2O -> 7-beta-OH-gliclazide + D-glucuronate | cytosol | - | 766761.3.1272_56.peg | -
7-hydroxy-Efavirenz Glucuronide beta-glucuronidase | 7-hydroxy-Efavirenz Glucuronide + H2O -> 7-hydroxy-Efavirenz + D-glucuronate + H+ | cytosol | - | 766761.3.1272_56.peg | -
8 14-Dihydroxyefavirenz Glucuronide beta-glucuronidase | 8,14-Dihydroxyefavirenz Glucuronide + H2O -> 8,14-Dihydroxyefavirenz + D-glucuronate + H+ | cytosol | - | 766761.3.1272_56.peg | -
8-hydroxy-Efavirenz Glucuronide beta-glucuronidase | 8-hydroxy-Efavirenz Glucuronide + H2O -> 8-hydroxy-Efavirenz + D-glucuronate + H+ | cytosol | - | 766761.3.1272_56.peg | -
5-aminosalicylic acid acetylation | 5-Aminosalicylic Acid (Mesalamine) + Acetyl-CoA -> N-Acetyl-5-Aminosalicylic Acid + CoA | cytosol | - | 766761.3.1983_48.peg | -
Acetaminophen glucuronide beta-glucuronidase | Acetaminophen glucuronide + H2O -> acetaminophen/ paracetamol + D-glucuronate | cytosol | - | 766761.3.1272_56.peg | -
Acetaminophen Glucuronide beta-glucuronidase | Acetaminophen Glucuronide + H2O -> acetaminophen/ paracetamol + D-glucuronate | cytosol | - | 766761.3.1272_56.peg | -
Acetyl 4-Aminobenzoylglycine Glucuronide beta-glucuronidase | Acetyl 4-Aminobenzoylglycine Glucuronide + H2O -> Acetyl 4-Aminobenzoylglycine + D-glucuronate | cytosol | - | 766761.3.1272_56.peg | -
4-Hydroxyalprazolam Glucuronide beta-glucuronidase | 4-Hydroxyalprazolam Glucuronide + H2O -> 4-Hydroxyalprazolam + D-glucuronate | cytosol | - | 766761.3.1272_56.peg | -
Alpha-Hydroxyalprazolam Glucuronide beta-glucuronidase | Alpha-Hydroxyalprazolam Glucuronide + H2O -> Alpha-Hydroxyalprazolam + D-glucuronate | cytosol | - | 766761.3.1272_56.peg | -
Desmethylalfentanil Glucuronide (AM14 Glucuronide) beta-glucuronidase | Desmethylalfentanil Glucuronide (AM14 Glucuronide) + H2O -> Desmethylalfentanil (AM14) + D-glucuronate + H+ | cytosol | - | 766761.3.1272_56.peg | -
AM1c-glucuronide (cyclosporine) beta-glucuronidase | AM1c-glucuronide (cyclosporine) + H2O -> AM1c (cyclosporine) + D-glucuronate | cytosol | - | 766761.3.1272_56.peg | -
N-(4-Hydroxyphenyl)Propanamide Glucuronide (AM5 Glucuronide) beta-glucuronidase | N-(4-Hydroxyphenyl)Propanamide Glucuronide (AM5 Glucuronide) + H2O -> N-(4-Hydroxyphenyl)Propanamide (AM5) + D-glucuronate + H+ | cytosol | - | 766761.3.1272_56.peg | -
Desmethylnoralfentanil Glucuronide (AM6 Glucuronide) beta-glucuronidase | Desmethylnoralfentanil Glucuronide (AM6 Glucuronide) + H2O -> Desmethylnoralfentanil (AM6) + D-glucuronate + H+ | cytosol | - | 766761.3.1272_56.peg | -
Carboxylamiodarone Glucuronide (M19) beta-glucuronidase | Carboxylamiodarone Glucuronide (M19) + H2O -> Carboxylamiodarone (M12) + D-glucuronate + H+ | cytosol | - | 766761.3.1272_56.peg | -
Amiodarone Glucuronide (M16) beta-glucuronidase | Amiodarone Glucuronide (M16) + H2O -> Amiodarone + D-glucuronate + H+ | cytosol | - | 766761.3.1272_56.peg | -
Amantadine M6 Glucuronide beta-glucuronidase | Amantadine M6 Glucuronide + H2O -> Oxidation Product Of M3 M6 + D-glucuronate | cytosol | - | 766761.3.1272_56.peg | -
4-Aminobenzoylglycine Glucuronide beta-glucuronidase | 4-Aminobenzoylglycine Glucuronide + H2O -> 4-Aminobenzoylglycine + D-glucuronate | cytosol | - | 766761.3.1272_56.peg | -
atorvastatin-acyl-glucuronide / G2 beta-glucuronidase | atorvastatin-acyl-glucuronide / G2 -> atorvastatin-lactone + D-glucuronate | cytosol | - | 766761.3.1272_56.peg | -
atorvastatin-ether-glucuronide -G1 beta-glucuronidase | atorvastatin-ether-glucuronide -G1 + 2 H2O -> atorvastatin-acid + 2 D-glucuronate | cytosol | - | 766761.3.1272_56.peg | -
atorvastatin-lactone-ether-glucuronide / G3 beta-glucuronidase | atorvastatin-lactone-ether-glucuronide / G3 + H2O -> atorvastatin-lactone + D-glucuronate | cytosol | - | 766761.3.1272_56.peg | -
Bis-(P-Hydroxy-Phenyl)-Pyridyl-2-Methane Glucuronide beta-glucuronidase | Bis-(P-Hydroxy-Phenyl)-Pyridyl-2-Methane Glucuronide + H2O -> (Bis-(P-Hydroxyphenyl)-Pyridyl-2-Methane + D-glucuronate + H+ | cytosol | - | 766761.3.1272_56.peg | -
BILR M10 beta-glucuronidase | BILR M10 + H2O -> BILR 355 + D-glucuronate + H+ | cytosol | - | 766761.3.1272_56.peg | -
BILR M12 beta-glucuronidase | BILR M12 + H2O -> BILR M7 + D-glucuronate + H+ | cytosol | - | 766761.3.1272_56.peg | -
BILR M15 beta-glucuronidase | BILR M15 + H2O -> BILR M14 + D-glucuronate + H+ | cytosol | - | 766761.3.1272_56.peg | -
BILR M16 beta-glucuronidase | BILR M16 + H2O -> BILR 355 + D-glucuronate + H+ | cytosol | - | 766761.3.1272_56.peg | -
Bosentan Glucuronide beta-glucuronidase | Bosentan Glucuronide + H2O -> Bosentan + D-glucuronate + H+ | cytosol | - | 766761.3.1272_56.peg | -
Benzoic Acid Glucuronide beta-glucuronidase | Benzoic Acid Glucuronide + H2O -> benzoate + D-glucuronate + H+ | cytosol | - | 766761.3.1272_56.peg | -
Chloramphenicol Microbiota nitroreduction, periplasmatic | Chloramphenicol [periplasm] + H+ [cytosol] + NADPH [cytosol] <-> H2O [cytosol] + NADP+ [cytosol] + Nitrosochloramphenicol [periplasm] | several | - | - | -
S-carboxy ibuprofen beta-glucuronidase | S-carboxy ibuprofen glucuronide + H2O -> S-carboxy ibuprofen + D-glucuronate + H+ | cytosol | - | 766761.3.1272_56.peg | -
Carbamazepine Glucuronide beta-glucuronidase | Carbamazepine Glucuronide + H2O -> Carbamazepine + D-glucuronate | cytosol | - | 766761.3.1272_56.peg | -
Cytochrome Cbb3 oxidase (Ubiquinol), periplasmatic | 4 H+ [cytosol] + 0.5 O2 [cytosol] + Ubiquinol-8 [cytosol] -> H2O [cytosol] + 4 H+ [periplasm] + Ubiquinone-8 [cytosol] | several | - | - | -
CD6168 Glucuronide beta-glucuronidase | CD6168 Glucuronide + H2O -> CD6168 + D-glucuronate + 2 H+ | cytosol | - | 766761.3.1272_56.peg | -
Chloramphenicol 3-Glucuronide beta-glucuronidase | Chloramphenicol 3-Glucuronide + H2O -> Chloramphenicol + D-glucuronate | cytosol | - | 766761.3.1272_56.peg | -
Carboxycelecoxib Glucuronide beta-glucuronidase | Carboxycelecoxib Glucuronide + H2O -> Carboxycelecoxib + D-glucuronate + H+ | cytosol | - | 766761.3.1272_56.peg | -
Celecoxib Glucuronide beta-glucuronidase | Celecoxib Glucuronide + H2O -> Celecoxib + D-glucuronate | cytosol | - | 766761.3.1272_56.peg | -
Clopidogrel Acyl-Beta-D-Glucuronide beta-glucuronidase | Clopidogrel Acyl-Beta-D-Glucuronide + H2O -> Clopidogrel Carboxylic Acid + D-glucuronate | cytosol | - | 766761.3.1272_56.peg | -
cerivastatin-M1-glucuronide beta-glucuronidase | cerivastatin-M1-glucuronide + H2O -> cerivastatin-M1 + D-glucuronate | cytosol | - | 766761.3.1272_56.peg | -
cerivastatin-M23-glucuronide beta-glucuronidase | cerivastatin-M23-glucuronide + H2O -> cerivastatin-M23 + D-glucuronate | cytosol | - | 766761.3.1272_56.peg | -
Clonazepam Microbiota nitroreduction, periplasmatic | Clonazepam [periplasm] + 3 H+ [cytosol] + 3 NADPH [cytosol] <-> 7-Aminoclonazepam [periplasm] + 2 H2O [cytosol] + 3 NADP+ [cytosol] | several | - | - | -
Deaminated Amiodarone Glucuronide (M14) beta-glucuronidase | Deaminated Amiodarone Glucuronide (M14) + H2O -> Deaminated Amiodarone (M5) + D-glucuronate | cytosol | - | 766761.3.1272_56.peg | -
Diclofenac Acyl Glucuronide beta-glucuronidase | Diclofenac Acyl Glucuronide + H2O -> Diclofenac + D-glucuronate + H+ | cytosol | - | 766761.3.1272_56.peg | -
Di-N-Desethylamiodarone Glucuronide Conjugate (DDEA_Glc) beta-glucuronidase | Di-N-Desethylamiodarone Glucuronide Conjugate (DDEA_Glc) + H2O -> Di-N-Desethylamiodarone (DDEA) + D-glucuronate | cytosol | - | 766761.3.1272_56.peg | -
Desmethylastemozole Glucuronide beta-glucuronidase | Desmethylastemozole Glucuronide + H2O -> Desmethylastemizole + D-glucuronate | cytosol | - | 766761.3.1272_56.peg | -
Digoxin 16-Glucuronide beta-glucuronidase | Digoxin 16-Glucuronide + H2O -> Digoxin + D-glucuronate + H+ | cytosol | - | 766761.3.1272_56.peg | -
Deleobuvir Glucuronide beta-glucuronidase | Deleobuvir Glucuronide + H2O -> Deleobuvir + D-glucuronate + 2 H+ | cytosol | - | 766761.3.1272_56.peg | -
Donepezil Metabolite M11 beta-glucuronidase | Donepezil Metabolite M11 + H2O -> 6-O-Desmethyldonepezil + D-glucuronate | cytosol | - | 766761.3.1272_56.peg | -
Donepezil Metabolite M12 beta-glucuronidase | Donepezil Metabolite M12 + H2O -> 5-O-Desmethyl Donepezil + D-glucuronate | cytosol | - | 766761.3.1272_56.peg | -
Donepezil Metabolite M13 beta-glucuronidase | Donepezil Metabolite M13 + H2O -> Donepezil Metabolite M9 + D-glucuronate | cytosol | - | 766761.3.1272_56.peg | -
Donepezil Metabolite M14 beta-glucuronidase | Donepezil Metabolite M14 + H2O -> Donepezil Metabolite M9 + D-glucuronate | cytosol | - | 766761.3.1272_56.peg | -
Etravarine Dihydroxylated Glucuronide beta-glucuronidase | Etravarine Dihydroxylated Glucuronide + H2O -> Etravarine Dihydroxylated (M4, M5, M6) + D-glucuronate + H+ | cytosol | - | 766761.3.1272_56.peg | -
Dihydroxyvoriconazole Glucuronide beta-glucuronidase | Dihydroxyvoriconazole Glucuronide + H2O -> Dihydroxyvoriconazole + D-glucuronate + H+ | cytosol | - | 766761.3.1272_56.peg | -
Dextrorphan O-Glucuronide beta-glucuronidase | Dextrorphan O-Glucuronide + H2O -> Dextrorphan + D-glucuronate + H+ | cytosol | - | 766761.3.1272_56.peg | -
Efavirenz Glucuronide beta-glucuronidase | Efavirenz Glucuronide + H2O -> Efavirenz + D-glucuronate + H+ | cytosol | - | 766761.3.1272_56.peg | -
Eltrombopag Glucuronide (M2) beta-glucuronidase | Eltrombopag Glucuronide (M2) + H2O -> Eltrombopag + D-glucuronate + H+ | cytosol | - | 766761.3.1272_56.peg | -
Eltrombopag M4 (Glucuronide Conjugate) beta-glucuronidase | Eltrombopag M4 (Glucuronide Conjugate) + H2O -> D-glucuronate + H+ + Sb_Y (Intermediate Of M4) | cytosol | - | 766761.3.1272_56.peg | -
Estradiol-17-glucuronide beta-glucuronidase | 17beta-estradiol 3-glucosiduronic acid + H2O -> Estradiol c + D-glucuronate + H+ | cytosol | - | 766761.3.1272_56.peg | -
Estriol-16-glucuronide beta-glucuronidase | 16-Glucuronide-estriol + H2O -> Estriol c + D-glucuronate + H+ | cytosol | - | 766761.3.1272_56.peg | -
Estrone-3-glucuronide beta-glucuronidase | estrone 3-glucosiduronic acid + H2O -> Estrone cytosol + D-glucuronate + H+ | cytosol | - | 766761.3.1272_56.peg | -
Ezetimibe Glucuronide beta-glucuronidase | Ezetimibe Glucuronide + H2O -> Ezetimibe + D-glucuronate | cytosol | - | 766761.3.1272_56.peg | -
Cytosine Deaminase (5-Fluorocytosine) | 5-Fluorocytosine + H2O + H+ -> 5-Fluorouracil + Ammonium | cytosol | - | 766761.3.1064.peg | -
fluvstatin-glucuronide beta-glucuronidase | fluvstatin-glucuronide + H2O -> fluvastatin + D-glucuronate | cytosol | - | 766761.3.1272_56.peg | -
des-isopropyl-dihydro-fluvastatin-tetranor-glucuronide beta-glucuronidase | des-isopropyl-dihydro-fluvastatin-tetranor-glucuronide + H2O -> des-isopropyl-dihydro-fluvastatin-tetranor + D-glucuronate | cytosol | - | 766761.3.1272_56.peg | -
Galantamine Glucuronide beta-glucuronidase | Galantamine Glucuronide + H2O -> D-glucuronate + Galantamine | cytosol | - | 766761.3.1272_56.peg | -
Gemfibrozil 1-O-Beta-Glucuronide beta-glucuronidase | Gemfibrozil 1-O-Beta-Glucuronide + H2O -> D-glucuronate + Gemfibrozil + H+ | cytosol | - | 766761.3.1272_56.peg | -
M3 Glucuronide beta-glucuronidase | M3 Glucuronide + H2O -> D-glucuronate + Gemfibrozil M3 (Benzoic Acid Metabolite) + H+ | cytosol | - | 766761.3.1272_56.peg | -
M2 Glucuronide beta-glucuronidase | M2 Glucuronide + H2O -> D-glucuronate + Gemfibrozil M2 (Benzyl Alcohol Metabolite) + H+ | cytosol | - | 766761.3.1272_56.peg | -
M1 Glucuronide beta-glucuronidase | M1 Glucuronide + H2O -> D-glucuronate + Gemfibrozil M1 (4-Ring Hydroxylated Metabolite) + H+ | cytosol | - | 766761.3.1272_56.peg | -
glucuronide-thiomethyl-acetaminophen conjugate beta-glucuronidase | glucuronide-thiomethyl-acetaminophen conjugate + H2O -> D-glucuronate + thiomethyl-conjugate-acetaminophen | cytosol | - | 766761.3.1272_56.peg | -
H+/K+ Gastric/Non-Gastric P-ATPase And ABC ATPase, periplasmatic | ATP [cytosol] + H2O [cytosol] + potassium [periplasm] -> ADP [cytosol] + H+ [periplasm] + potassium [cytosol] + phosphate [cytosol] | several | 3.6.3.10, 3.6.3.12 | - | -
Hesperetin 3 7-Diglucuronide beta-glucuronidase | H2O + Hesperetin 3,7-Diglucuronide -> D-glucuronate + Hesperetin 7-O-Glucuronide (Aglycone Of Hesperidin) | cytosol | - | 766761.3.1272_56.peg | -
Hesperetin 7-O-Glucuronide (Aglycone Of Hesperidin) beta-glucuronidase | H2O + Hesperetin 7-O-Glucuronide (Aglycone Of Hesperidin) -> D-glucuronate + Hesperetin | cytosol | - | 766761.3.1272_56.peg | -
Hesperetin 3 7-Diglucuronide beta-glucuronidase | H2O + Hesperetin 3,7-Diglucuronide -> D-glucuronate + Hesperetin 3-O-Glucuronide (Aglycone Of Hesperidin) | cytosol | - | 766761.3.1272_56.peg | -
Hesperetin 3-O-Glucuronide (Aglycone Of Hesperidin) beta-glucuronidase | H2O + Hesperetin 3-O-Glucuronide (Aglycone Of Hesperidin) -> D-glucuronate + Hesperetin | cytosol | - | 766761.3.1272_56.peg | -
Hesperetin 3-O-Glucuronide 7-Sulfate beta-glucuronidase | H2O + Hesperetin 3-O-Glucuronide 7-Sulfate -> D-glucuronate + H+ + Hesperetin 7-O-Sulfate | cytosol | - | 766761.3.1272_56.peg | -
Hesperetin 7-O-Glucuronide 3-Sulfate beta-glucuronidase | H2O + Hesperetin 7-O-Glucuronide 3-Sulfate -> D-glucuronate + H+ + Hesperetin 3-O-Sulfate | cytosol | - | 766761.3.1272_56.peg | -
ibuprofen acyl glucuronide beta-glucuronidase | H2O + ibuprofen acyl glucuronide -> D-glucuronate + H+ + ibuprofen-S | cytosol | - | 766761.3.1272_56.peg | -
Indomethacin Glucuronide beta-glucuronidase | H2O + Indomethacin Glucuronide -> D-glucuronate + H+ + Indomethacin | cytosol | - | 766761.3.1272_56.peg | -
Indanyl Glucuronide M1 beta-glucuronidase | H2O + Indanyl Glucuronide M1 -> D-glucuronate + H+ + Indinavir | cytosol | - | 766761.3.1272_56.peg | -
5-aminosalicylic acid acetylation | Acetyl-CoA + Isoniazid <-> N-Acetylisoniazid + CoA | cytosol | - | 766761.3.1983_48.peg | -
Isosorbide 5-Mononitrate 2-Beta-D-Glucuronide beta-glucuronidase | H2O + Isosorbide 5-Mononitrate 2-Beta-D-Glucuronide -> D-glucuronate + Isosorbide 5-Mononitrate | cytosol | - | 766761.3.1272_56.peg | -
Ketoprofen Glucuronide beta-glucuronidase | H2O + Ketoprofen Glucuronide -> D-glucuronate + H+ + Ketoprofen (2-(3-Benzoylphenyl)Propionic Acid) | cytosol | - | 766761.3.1272_56.peg | -
Losartan-N1-glucuronide beta-glucuronidase | H2O + Losartan-N1-glucuronide -> D-glucuronate + H+ + Losartan | cytosol | - | 766761.3.1272_56.peg | -
Losartan-M4 (glucuronide derivative) beta-glucuronidase | H2O + Losartan-M4 (glucuronide derivative) -> D-glucuronate + H+ + Losartan-E3174/ losartan-M6 | cytosol | - | 766761.3.1272_56.peg | -
Losartan-N2-glucuronide / Losartan-M7 beta-glucuronidase | H2O + Losartan-N2-glucuronide / Losartan-M7 -> D-glucuronate + H+ + Losartan | cytosol | - | 766761.3.1272_56.peg | -
Midazolam-glucuronide beta-glucuronidase | H2O + Midazolam-Glucuronide -> D-glucuronate + H+ + Midazolam | cytosol | - | 766761.3.1272_56.peg | -
Midazolam Glucuronide beta-glucuronidase | H2O + Midazolam Glucuronide -> D-glucuronate + Midazolam | cytosol | - | 766761.3.1272_56.peg | -
Misonidazole Glucuronide beta-glucuronidase | H2O + Misonidazole Glucuronide -> D-glucuronate + Misonidazole | cytosol | - | 766761.3.1272_56.peg | -
Morphine 3-Glucuronide beta-glucuronidase | H2O + Morphine 3-Glucuronide -> D-glucuronate + H+ + Morphine | cytosol | - | 766761.3.1272_56.peg | -
Morphine 6-Glucuronide beta-glucuronidase | H2O + Morphine 6-Glucuronide -> D-glucuronate + H+ + Morphine | cytosol | - | 766761.3.1272_56.peg | -
Metronidazole Beta-D-Glucuronide beta-glucuronidase | H2O + Metronidazole Beta-D-Glucuronide -> D-glucuronate + Metronidazole | cytosol | - | 766761.3.1272_56.peg | -
Nisoldipine (M5) Glucuronide beta-glucuronidase | H2O + Nisoldipine (M5) Glucuronide -> D-glucuronate + H+ + Nisoldipine (M5) | cytosol | - | 766761.3.1272_56.peg | -
Norverapamil Glucuronide beta-glucuronidase | H2O + H+ + Norverapamil Glucuronide -> D-glucuronate + Norverapamil | cytosol | - | 766761.3.1272_56.peg | -
beta-glucuronidase reaction product export Norverapamil, periplasmatic | Norverapamil [cytosol] -> Norverapamil [periplasm] | several | - | - | -
Nitrazepam Microbiota nitroreduction, periplasmatic | 3 H+ [periplasm] + 3 NADPH [cytosol] + Nitrazepam, Benzalin, Neozepam [periplasm] <-> 7-Amino Nitrozepam [periplasm] + 2 H2O [periplasm] + 3 NADP+ [cytosol] | several | - | - | -
N-Hydroxylated Phenacetin Glucuronide beta-glucuronidase | N-Hydroxylated Phenacetin Glucuronide + H2O -> N-Hydroxylated Phenacetin + D-glucuronate | cytosol | - | 766761.3.1272_56.peg | -
O-Desmethylepigalantamine Glucuronide beta-glucuronidase | H2O + O-Desmethylepigalantamine Glucuronide -> D-glucuronate + O-Desmethylepigalantamine | cytosol | - | 766761.3.1272_56.peg | -
O-Desmethylgalantamine Glucuronide beta-glucuronidase | H2O + O-Desmethylgalantamine Glucuronide -> D-glucuronate + O-Desmethylgalantamine | cytosol | - | 766761.3.1272_56.peg | -
Etravarine Monohydroxylated Glucuronide (M7) beta-glucuronidase | H2O + Etravarine Monohydroxylated Glucuronide (M7) -> D-glucuronate + H+ + Etravarine Monohydroxylated (M1, M2, M3) | cytosol | - | 766761.3.1272_56.peg | -
Phenobarbital O-Glucuronide beta-glucuronidase | H2O + Phenobarbital O-Glucuronide -> D-glucuronate + P-Hydroxyphenobarbital | cytosol | - | 766761.3.1272_56.peg | -
3-(3-Hydroxyphenyl)Propionate Glucuronide beta-glucuronidase | H2O + 3-(3-Hydroxyphenyl)Propionate Glucuronide -> D-glucuronate + p-hydroxyphenylpropionic acid | cytosol | - | 766761.3.1272_56.peg | -
Phenacetin Glucuronide beta-glucuronidase | H2O + Phenacetin Glucuronide -> N-Hydroxylated Phenacetin + D-glucuronate | cytosol | - | 766761.3.1272_56.peg | -
Probenecid Acyl Beta-D-Glucuronide beta-glucuronidase | H2O + Probenecid Acyl Beta-D-Glucuronide -> D-glucuronate + H+ + Probenecid | cytosol | - | 766761.3.1272_56.peg | -
Prontosil Glucuronide beta-glucuronidase | H2O + Prontosil Glucuronide -> D-glucuronate + Prontosil | cytosol | - | 766761.3.1272_56.peg | -
Propranolol Glucuronide beta-glucuronidase | H2O + Propranolol Glucuronide -> D-glucuronate + Propranolol | cytosol | - | 766761.3.1272_56.peg | -
Paroxetine Mii Glucuronide beta-glucuronidase | H2O + Paroxetine Mii Glucuronide -> D-glucuronate + H+ + Paroxetine Mii | cytosol | - | 766761.3.1272_56.peg | -
Paroxetine Mi Glucuronide beta-glucuronidase | H2O + Paroxetine Mi Glucuronide -> D-glucuronate + H+ + Paroxetine Mi | cytosol | - | 766761.3.1272_56.peg | -
pitavastatin-glucuronide beta-glucuronidase | 2 H2O + pitavastatin-glucuronide -> 2 D-glucuronate + 2 H+ + pitavastatin | cytosol | - | 766761.3.1272_56.peg | -
pravastatin glucuronide beta-glucuronidase | H2O + pravastatin glucuronide -> D-glucuronate + pravastatin | cytosol | - | 766761.3.1272_56.peg | -
Lactam N-Glucuronide Of R406 beta-glucuronidase | H2O + Lactam N-Glucuronide Of R406 -> D-glucuronate + H+ + R406 | cytosol | - | 766761.3.1272_56.peg | -
Glucuronide R529 beta-glucuronidase | H2O + Glucuronide R529 -> D-glucuronate + H+ + R529 | cytosol | - | 766761.3.1272_56.peg | -
Regorafenib-glucuronide beta-glucuronidase | H2O + regorafenib-N-ß-glucuronide -> D-glucuronate + H+ + Regorafenib | cytosol | - | 766761.3.1272_56.peg | -
Repaglinide Acyl-Beta-D-Glucuronide beta-glucuronidase | H2O + Repaglinide Acyl-Beta-D-Glucuronide -> D-glucuronate + H+ + Repaglinide | cytosol | - | 766761.3.1272_56.peg | -
SKF 104557 Carbamyl Glucuronide beta-glucuronidase | H2O + SKF 104557 Carbamyl Glucuronide -> CO2 + D-glucuronate + H+ + SKF 104557 (N-Despropyl Ropinirole) | cytosol | - | 766761.3.1272_56.peg | -
SKF 96990 Glucuronide beta-glucuronidase | H2O + SKF 96990 Glucuronide -> D-glucuronate + SKF 96990 | cytosol | - | 766761.3.1272_56.peg | -
SKF 89124 Glucuronide beta-glucuronidase | H2O + SKF 89124 Glucuronide -> D-glucuronate + Hydroxy Ropinirole | cytosol | - | 766761.3.1272_56.peg | -
rosuvastatin-glucuronide beta-glucuronidase | 2 H2O + rosuvastatin-glucuronide -> 2 D-glucuronate + 2 H+ + rosuvastatin | cytosol | - | 766761.3.1272_56.peg | -
R-6-Hydroxywarfarin Glucuronate beta-glucuronidase | R-6-Hydroxywarfarin Glucuronate + H2O -> R-6-Hydroxywarfarin + D-glucuronate + 2 H+ | cytosol | - | 766761.3.1272_56.peg | -
R-7-Hydroxy Warfarin Glucuronate beta-glucuronidase | R-7-Hydroxy Warfarin Glucuronate + H2O -> R-7-Hydroxywarfarin + D-glucuronate + 2 H+ | cytosol | - | 766761.3.1272_56.peg | -
R-8-Hydroxywarfarin Glucuronate beta-glucuronidase | R-8-Hydroxywarfarin Glucuronate + H2O -> R-8-Hydroxywarfarin + D-glucuronate + 2 H+ | cytosol | - | 766761.3.1272_56.peg | -
SCH 488128 beta-glucuronidase | H2O + SCH 488128 -> Ezetimibe + D-glucuronate | cytosol | - | 766761.3.1272_56.peg | -
SCH 57871 Glucuronide beta-glucuronidase | H2O + SCH 57871 Glucuronide -> D-glucuronate + SCH 57871 | cytosol | - | 766761.3.1272_56.peg | -
Selenate reductase (2-demethylmenaquinone), periplasmatic | 2-Demethylmenaquinol 8 [cytosol] + selenate [periplasm] -> 2-Demethylmenaquinone 8 [cytosol] + H2O [periplasm] + selenite [periplasm] | several | - | - | -
Selenate reductase (Menaquinol), periplasmatic | Menaquinol 8 [cytosol] + selenate [periplasm] -> H2O [periplasm] + Menaquinone 8 [cytosol] + selenite [periplasm] | several | - | - | -
Nw 1689 Acyl Glucuronide beta-glucuronidase | H2O + Nw 1689 Acyl Glucuronide -> D-glucuronate + H+ + Nw 1689 (N-Dealkylated Safinamide) | cytosol | - | 766761.3.1272_56.peg | -
Sulfathiazole Glucuronide beta-glucuronidase | H2O + Sulfathiazole Glucuronide -> D-glucuronate + Sulfathiazole | cytosol | - | 766761.3.1272_56.peg | -
simvastatin-acyl-glucuronide beta-glucuronidase | H2O + simvastatin-acyl-glucuronide -> D-glucuronate + H+ + simvastatin dihydroxy acid form | cytosol | - | 766761.3.1272_56.peg | -
2-Sulfamoylacetylphenol Glucuronide beta-glucuronidase | H2O + 2-Sulfamoylacetylphenol Glucuronide -> D-glucuronate + H+ + 2-Sulfamoylacetylphenol | cytosol | - | 766761.3.1272_56.peg | -
SN38 glucuronide beta-glucuronidase | H2O + SN38 glucuronide -> D-glucuronate + H+ + SN-38 | cytosol | - | 766761.3.1272_56.peg | -
Sulfinpyrazone Glucuronide beta-glucuronidase | H2O + Sulfinpyrazone Glucuronide -> D-glucuronate + Sulfinpyrazone | cytosol | - | 766761.3.1272_56.peg | -
Sulfinpyrazone Sulfone Glucuronide beta-glucuronidase | H2O + Sulfinpyrazone Sulfone Glucuronide -> D-glucuronate + Sulfinpyrazone Sulfone | cytosol | - | 766761.3.1272_56.peg | -
Sitagliptin M3 (Ether Glucuronide Conjugate Of A Hydroxylated Derivative) beta-glucuronidase | H2O + Sitagliptin M3 (Ether Glucuronide Conjugate Of A Hydroxylated Derivative) -> D-glucuronate + Sitagliptin | cytosol | - | 766761.3.1272_56.peg | -
Sitagliptin M4 (N-Carbomyl Glucuronide Conjugate) beta-glucuronidase | H2O + H+ + Sitagliptin M4 (N-Carbomyl Glucuronide Conjugate) -> CO2 + D-glucuronate + Sitagliptin | cytosol | - | 766761.3.1272_56.peg | -
S-4-Hydroxywarfarin Glucuronate beta-glucuronidase | S-4-Hydroxywarfarin Glucuronate + H2O -> S-4-Hydroxywarfarin + D-glucuronate + 2 H+ | cytosol | - | 766761.3.1272_56.peg | -
S-6-Hydroxywarfarin Glucuronate beta-glucuronidase | S-6-Hydroxywarfarin Glucuronate + H2O -> S-6-Hydroxywarfarin + D-glucuronate + 2 H+ | cytosol | - | 766761.3.1272_56.peg | -
N-(2-Methyl-3-Chlorophenyl)-Anthranilic Acid beta-glucuronidase | H2O + N-(2-Methyl-3-Chlorophenyl)-Anthranilic Acid -> D-glucuronate + H+ + Tolfenamic Acid | cytosol | - | 766761.3.1272_56.peg | -
Troglitazone Glucuronide beta-glucuronidase | H2O + Troglitazone Glucuronide -> D-glucuronate + Troglitazone | cytosol | - | 766761.3.1272_56.peg | -
NAD(P) transhydrogenase, periplasmatic | 2 H+ [periplasm] + NADH [cytosol] + NADP+ [cytosol] -> 2 H+ [cytosol] + NAD+ [cytosol] + NADPH [cytosol] | several | 1.6.1.1 | - | -
N-(2-Hydroxymethyl-3-Chlorophenyl)-Anthranilic Acid beta-glucuronidase | H2O + N-(2-Hydroxymethyl-3-Chlorophenyl)-Anthranilic Acid -> D-glucuronate + H+ + Tolfenamic Acid 2 | cytosol | - | 766761.3.1272_56.peg | -
N-(2-Hydroxymethyl-3-Chloro-4-Hydroxyphenyl)-Anthranilic Acid beta-glucuronidase | H2O + N-(2-Hydroxymethyl-3-Chloro-4-Hydroxyphenyl)-Anthranilic Acid -> D-glucuronate + H+ + Tolfenamic Acid 2A | cytosol | - | 766761.3.1272_56.peg | -
N-(2-Formyl-3-Chlorophenyl) Anthranilic Acid beta-glucuronidase | H2O + N-(2-Formyl-3-Chlorophenyl) Anthranilic Acid -> D-glucuronate + H+ + Tolfenamic Acid 3 | cytosol | - | 766761.3.1272_56.peg | -
Tolfenamic Acid M4A beta-glucuronidase | H2O + Tolfenamic Acid M4A -> D-glucuronate + H+ + Tolfenamic Acid 1A | cytosol | - | 766761.3.1272_56.peg | -
N-(2-Methyl-3- Chloro-4-Hydroxyphenyl)-Anthranilic Acid beta-glucuronidase | H2O + N-(2-Methyl-3- Chloro-4-Hydroxyphenyl)-Anthranilic Acid -> D-glucuronate + H+ + Tolfenamic Acid 1A | cytosol | - | 766761.3.1272_56.peg | -
Tolfenamic Acid M5A beta-glucuronidase | H2O + Tolfenamic Acid M5A -> D-glucuronate + Tolfenamic Acid 1B | cytosol | - | 766761.3.1272_56.peg | -
Tolfenamic Acid M5B beta-glucuronidase | H2O + Tolfenamic Acid M5B -> D-glucuronate + N-(2-Methyl-3-Chloro-5-Hydroxyphenyl)-Anthranilic Acid | cytosol | - | 766761.3.1272_56.peg | -
N-(2-Methyl-3-Chloro-5-Hydroxyphenyl)-Anthranilic Acid beta-glucuronidase | H2O + N-(2-Methyl-3-Chloro-5-Hydroxyphenyl)-Anthranilic Acid -> D-glucuronate + H+ + Tolfenamic Acid 1B | cytosol | - | 766761.3.1272_56.peg | -
N-(2-Carboxy-3-Chlorophenyl)-Anthranilic Acid beta-glucuronidase | H2O + N-(2-Carboxy-3-Chlorophenyl)-Anthranilic Acid -> D-glucuronate + H+ + Tolfenamic Acid 4 | cytosol | - | 766761.3.1272_56.peg | -
N-(2-Methyl-3-Chloro-4-Metoxyphenyl)-Anthranilic Acid beta-glucuronidase | H2O + N-(2-Methyl-3-Chloro-4-Metoxyphenyl)-Anthranilic Acid -> D-glucuronate + H+ + Tolfenamic Acid 1X | cytosol | - | 766761.3.1272_56.peg | -
Telmisartan Glucuronide beta-glucuronidase | H2O + Telmisartan Glucuronide -> D-glucuronate + H+ + Telmisartan | cytosol | - | 766761.3.1272_56.peg | -
Tolcapone N-Acetyl Amino Glucuronide beta-glucuronidase | H2O + Tolcapone N-Acetyl Amino Glucuronide -> D-glucuronate + Tolcapone N-Acetyl Amino Metabolite | cytosol | - | 766761.3.1272_56.peg | -
Tolcapone Amine Glucuronide beta-glucuronidase | H2O + Tolcapone Amine Glucuronide -> D-glucuronate + Tolcapone Amine Derivative | cytosol | - | 766761.3.1272_56.peg | -
Tolcapone 3-Beta-D-Glucuronide beta-glucuronidase | H2O + Tolcapone 3-Beta-D-Glucuronide -> D-glucuronate + Tolcapone | cytosol | - | 766761.3.1272_56.peg | -
Tempol 1-O-Glucuronide And 4-O-Glucoside beta-glucuronidase | H2O + Tempol 1-O-Glucuronide And 4-O-Glucoside -> D-glucuronate + H+ + Tempol 4-O-Glucoside | cytosol | - | 766761.3.1272_56.peg | -
Tempol 4-O-Glucuronide beta-glucuronidase | H2O + Tempol 4-O-Glucuronide -> D-glucuronate + H+ + Tempol Hydroxylamine | cytosol | - | 766761.3.1272_56.peg | -
thiomethyl-sulphoxide-acetaminophen-glucuronide beta-glucuronidase | H2O + thiomethyl-sulphoxide-acetaminophen-glucuronide -> D-glucuronate + thiomethyl-sulphoxide-conjugate-acetaminophen | cytosol | - | 766761.3.1272_56.peg | -
Eltrombopag M3 (Glucuronide Conjugate) beta-glucuronidase | 2 S-Adenosyl-L-homocysteine + Eltrombopag M3 (Glucuronide Conjugate) + 4 H+ + 2 NADH -> 2 S-Adenosyl-L-methionine + D-glucuronate + 2 NAD+ + Sb-611855 (Intermediate Of M3) | cytosol | - | 766761.3.1272_56.peg | -
glucuronide-conjugate of 3-methoxy-acetaminophen beta-glucuronidase | S-Adenosyl-L-methionine + glucuronide-conjugate of 3-methoxy-acetaminophen + H2O -> 3-methoxy-acetaminophen + S-Adenosyl-L-homocysteine + D-glucuronate + H+ | cytosol | - | 766761.3.1272_56.peg | -

Genes: 766761.3.1272_56.peg, 766761.3.1983_48.peg, 766761.3.1064.peg

Subsystem: Drug metabolism